C5-Branched dibasic acid metabolism in an organism or community that the file does not name
Subsystem of S75_minglc_871_04-11-2021 (andreas-wagner-uzh/community-assembly-2022), a genome-scale metabolic model of an organism or community that the file does not name. It holds 9 reactions.
The model file names no subsystems; reactions are grouped by the subsystem or pathway that their identifiers have in BiGG, VMH, KEGG or MetaCyc, so a group may be only a fragment of its pathway.

1. L-Citramalyl-CoA hydro-lyase (R02491)
   L-Citramalyl-CoA ⇌ H2O + Itaconyl-CoA  (cytosol)

2. rxn02806 (R03995)
   H2O + Parapyruvate → CO2 + 2 H+ + D-Citramalate  (cytosol)

3. 2-Hydroxyglutarate glyoxylate-lyase (CoA-propanoylating) (R00932)
   H2O + glx + Propionyl-CoA → CoA + 2-Hydroxyglutarate  (cytosol)

4. rxn02976 (R04269)
   2-Oxoglutarate + L-threo-3-Methylaspartate → L-Glutamate + Methyloxaloacetate  (cytosol)

5. L-threo-3-Methylaspartate carboxy-aminomethylmutase (R00262)
   L-threo-3-Methylaspartate ⇌ L-Glutamate  (cytosol)

6. rxn00736 (R00995)
   Methyloxaloacetate → CO2 + 2-Oxobutyrate  (cytosol)

7. cis-Aconitate carboxy-lyase (R02243)
   acon-C → CO2 + Itaconate  (cytosol)

8. (3S)-Citramalyl-CoA pyruvate-lyase (R00237)
   L-Citramalyl-CoA ⇌ Pyruvate + Acetyl-CoA  (cytosol)

9. rxn02624 (R03695)
   H2O + Mesaconyl-CoA → CoA + Mesaconate  (cytosol)